Transport, periplasmatic in Escherichia coli KTE133 (part 5 of 6)
Subsystem of AGORA2 Escherichia coli KTE133, a genome-scale metabolic model of Escherichia coli KTE133, version 2.01. It holds 1142 reactions.

762. Menaquinone 7 secretion, periplasmatic (MQN7tepp)
   Menaquinone 7 [cytosol] -> Menaquinone 7 [periplasm]

763. Menaquinone 7 diffusion extracellular to periplasm (MQN7tex)
   Menaquinone 7 [extracellular space] <-> Menaquinone 7 [periplasm]

764. Morphine 3-Glucuronide diffusion extracellular to periplasm (MRPHN_3GLCtex)
   Morphine 3-Glucuronide [extracellular space] <-> Morphine 3-Glucuronide [periplasm]

765. Glucuronate transport in via proton symport Morphine 3-Glucuronide, periplasmatic (MRPHN_3GLCt2pp)
   H+ [periplasm] + Morphine 3-Glucuronide [periplasm] -> H+ [cytosol] + Morphine 3-Glucuronide [cytosol]

766. Morphine 6-Glucuronide diffusion extracellular to periplasm (MRPHN_6GLCtex)
   Morphine 6-Glucuronide [extracellular space] <-> Morphine 6-Glucuronide [periplasm]

767. Glucuronate transport in via proton symport Morphine 6-Glucuronide, periplasmatic (MRPHN_6GLCt2pp)
   H+ [periplasm] + Morphine 6-Glucuronide [periplasm] -> H+ [cytosol] + Morphine 6-Glucuronide [cytosol]

768. beta-glucuronidase reaction product export Morphine, periplasmatic (MRPHNtepp)
   Morphine [cytosol] -> Morphine [periplasm]

769. Morphine diffusion extracellular to periplasm (MRPHNtex)
   Morphine [extracellular space] <-> Morphine [periplasm]

770. methanesulfonate diffusion extracellular to periplasm (MSO3tex)
   methanesulfonate [extracellular space] <-> methanesulfonate [periplasm]

771. methanesulfonate transport via ABC system (periplasm), periplasmatic (MSO3abcpp)
   ATP [cytosol] + H2O [cytosol] + methanesulfonate [periplasm] -> ADP [cytosol] + H+ [cytosol] + methanesulfonate [cytosol] + phosphate [cytosol]

772. Transport of Thf, Extracellular , periplasmatic (MTHFTepp)
   5-Methyltetrahydrofolate [cytosol] -> 5-Methyltetrahydrofolate [periplasm]

773. Metronidazole Beta-D-Glucuronide diffusion extracellular to periplasm (MTZ_GLCtex)
   Metronidazole Beta-D-Glucuronide [extracellular space] <-> Metronidazole Beta-D-Glucuronide [periplasm]

774. Glucuronate transport in via proton symport Metronidazole Beta-D-Glucuronide, periplasmatic (MTZ_GLCt2pp)
   H+ [periplasm] + Metronidazole Beta-D-Glucuronide [periplasm] -> H+ [cytosol] + Metronidazole Beta-D-Glucuronide [cytosol]

775. beta-glucuronidase reaction product export Metronidazole, periplasmatic (MTZtepp)
   Metronidazole [cytosol] -> Metronidazole [periplasm]

776. Metronidazole diffusion extracellular to periplasm (MTZtex)
   Metronidazole [extracellular space] <-> Metronidazole [periplasm]

777. Sodium diffusion extracellular to periplasm (NA1tex)
   Sodium [extracellular space] <-> Sodium [periplasm]

778. Nicotinic acid transport by proton symport reversible, periplasmatic (NACt2rpp)
   H+ [cytosol] + Nicotinate [cytosol] <-> H+ [periplasm] + Nicotinate [periplasm]

779. Nicotinate diffusion extracellular to periplasm (NACtex)
   Nicotinate [extracellular space] <-> Nicotinate [periplasm]

780. Sodium Proton Antiporter (H:Na Is 1:1), periplasmatic (NAt3_1pp)
   H+ [periplasm] + Sodium [cytosol] <-> H+ [cytosol] + Sodium [periplasm]

781. Nicotinamide transport by proton symport reversible, periplasmatic (NCAMt2rpp)
   H+ [cytosol] + Nicotinamide [cytosol] <-> H+ [periplasm] + Nicotinamide [periplasm]

782. Nicotinamide diffusion extracellular to periplasm (NCAMtex)
   Nicotinamide [extracellular space] <-> Nicotinamide [periplasm]

783. Nitrosochloramphenicol diffusion extracellular to periplasm (NCHLPHNCLtex)
   Nitrosochloramphenicol [extracellular space] <-> Nitrosochloramphenicol [periplasm]

784. Transport of Ammonium ion, periplasmatic (NH4tbpp)
   Ammonium [periplasm] <-> Ammonium [cytosol]

785. Ammonium diffusion extracellular to periplasm (NH4tex)
   Ammonium [extracellular space] <-> Ammonium [periplasm]

786. NMN diffusion extracellular to periplasm (NMNtex)
   NMN [extracellular space] <-> NMN [periplasm]

787. NMN permease, periplasmatic (NMNPpp)
   NMN [periplasm] -> NMN [cytosol]

788. Nitrite diffusion extracellular to periplasm (NO2tex)
   Nitrite [extracellular space] <-> Nitrite [periplasm]

789. nitrite transport in via proton symport, irreversible, periplasmatic (NO2t2pp)
   H+ [periplasm] + Nitrite [periplasm] -> H+ [cytosol] + Nitrite [cytosol]

790. nitrate transport in via nitrite antiport, periplasmatic (NO3t7pp)
   Nitrite [cytosol] + Nitrate [periplasm] -> Nitrite [periplasm] + Nitrate [cytosol]

791. Nitrate diffusion extracellular to periplasm (NO3tex)
   Nitrate [extracellular space] <-> Nitrate [periplasm]

792. nitrate transport via ABC system, periplasmatic (NO3abcpp), EC 3.6.3.26
   ATP [cytosol] + H2O [cytosol] + Nitrate [periplasm] -> ADP [cytosol] + H+ [cytosol] + Nitrate [cytosol] + phosphate [cytosol]

793. nitrate transport in via proton symport, periplasmatic (NO3t2pp)
   H+ [periplasm] + Nitrate [periplasm] -> H+ [cytosol] + Nitrate [cytosol]

794. Nisoldipine (M5) Glucuronide diffusion extracellular to periplasm (NSLDP_M5_GLCtex)
   Nisoldipine (M5) Glucuronide [extracellular space] <-> Nisoldipine (M5) Glucuronide [periplasm]

795. Glucuronate transport in via proton symport Nisoldipine (M5) Glucuronide, periplasmatic (NSLDP_M5_GLCt2pp)
   H+ [periplasm] + Nisoldipine (M5) Glucuronide [periplasm] -> H+ [cytosol] + Nisoldipine (M5) Glucuronide [cytosol]

796. beta-glucuronidase reaction product export Nisoldipine (M5), periplasmatic (NSLDP_M5tepp)
   Nisoldipine (M5) [cytosol] -> Nisoldipine (M5) [periplasm]

797. Nisoldipine (M5) diffusion extracellular to periplasm (NSLDP_M5tex)
   Nisoldipine (M5) [extracellular space] <-> Nisoldipine (M5) [periplasm]

798. Norverapamil Glucuronide diffusion extracellular to periplasm (NVERP_GLCtex)
   Norverapamil Glucuronide [extracellular space] <-> Norverapamil Glucuronide [periplasm]

799. Glucuronate transport in via proton symport Norverapamil Glucuronide, periplasmatic (NVERP_GLCt2pp)
   H+ [periplasm] + Norverapamil Glucuronide [periplasm] -> H+ [cytosol] + Norverapamil Glucuronide [cytosol]

800. Norverapamil diffusion extracellular to periplasm (NVERPtex)
   Norverapamil [extracellular space] <-> Norverapamil [periplasm]

801. Nitrazepam, Benzalin, Neozepam diffusion extracellular to periplasm (NZPtex)
   Nitrazepam, Benzalin, Neozepam [extracellular space] <-> Nitrazepam, Benzalin, Neozepam [periplasm]

802. N-Hydroxylated Phenacetin Glucuronide diffusion extracellular to periplasm (N_OH_PHTN_GLCtex)
   N-Hydroxylated Phenacetin Glucuronide [extracellular space] <-> N-Hydroxylated Phenacetin Glucuronide [periplasm]

803. Glucuronate transport in via proton symport N-Hydroxylated Phenacetin Glucuronide, periplasmatic (N_OH_PHTN_GLCt2pp)
   N-Hydroxylated Phenacetin Glucuronide [periplasm] + H+ [periplasm] -> N-Hydroxylated Phenacetin Glucuronide [cytosol] + H+ [cytosol]

804. beta-glucuronidase reaction product export N-Hydroxylated Phenacetin, periplasmatic (N_OH_PHTNtepp)
   N-Hydroxylated Phenacetin [cytosol] -> N-Hydroxylated Phenacetin [periplasm]

805. N-Hydroxylated Phenacetin diffusion extracellular to periplasm (N_OH_PHTNtex)
   N-Hydroxylated Phenacetin [extracellular space] <-> N-Hydroxylated Phenacetin [periplasm]

806. O2 transport in via diffusion, periplasmatic (O2t5ipp)
   O2 [periplasm] -> O2 [cytosol]

807. O2 diffusion extracellular to periplasm (O2tex)
   O2 [extracellular space] <-> O2 [periplasm]

808. octadecanoate (n-C18:0) diffusion extracellular to periplasm (OCDCAtex)
   octadecanoate (n-C18:0) [extracellular space] <-> octadecanoate (n-C18:0) [periplasm]

809. Octadecanoate transport via proton symport, periplasmatic (OCDCAt2pp)
   H+ [periplasm] + octadecanoate (n-C18:0) [periplasm] -> H+ [cytosol] + octadecanoate (n-C18:0) [cytosol]

810. O-Desmethylepigalantamine Glucuronide diffusion extracellular to periplasm (ODSM_EGLTMN_GLCtex)
   O-Desmethylepigalantamine Glucuronide [extracellular space] <-> O-Desmethylepigalantamine Glucuronide [periplasm]

811. Glucuronate transport in via proton symport O-Desmethylepigalantamine Glucuronide, periplasmatic (ODSM_EGLTMN_GLCt2pp)
   H+ [periplasm] + O-Desmethylepigalantamine Glucuronide [periplasm] -> H+ [cytosol] + O-Desmethylepigalantamine Glucuronide [cytosol]

812. beta-glucuronidase reaction product export O-Desmethylepigalantamine, periplasmatic (ODSM_EGLTMNtepp)
   O-Desmethylepigalantamine [cytosol] -> O-Desmethylepigalantamine [periplasm]

813. O-Desmethylepigalantamine diffusion extracellular to periplasm (ODSM_EGLTMNtex)
   O-Desmethylepigalantamine [extracellular space] <-> O-Desmethylepigalantamine [periplasm]

814. O-Desmethylgalantamine Glucuronide diffusion extracellular to periplasm (ODSM_GLTMN_GLCtex)
   O-Desmethylgalantamine Glucuronide [extracellular space] <-> O-Desmethylgalantamine Glucuronide [periplasm]

815. Glucuronate transport in via proton symport O-Desmethylgalantamine Glucuronide, periplasmatic (ODSM_GLTMN_GLCt2pp)
   H+ [periplasm] + O-Desmethylgalantamine Glucuronide [periplasm] -> H+ [cytosol] + O-Desmethylgalantamine Glucuronide [cytosol]

816. beta-glucuronidase reaction product export O-Desmethylgalantamine, periplasmatic (ODSM_GLTMNtepp)
   O-Desmethylgalantamine [cytosol] -> O-Desmethylgalantamine [periplasm]

817. O-Desmethylgalantamine diffusion extracellular to periplasm (ODSM_GLTMNtex)
   O-Desmethylgalantamine [extracellular space] <-> O-Desmethylgalantamine [periplasm]

818. Etravarine Monohydroxylated Glucuronide (M7) diffusion extracellular to periplasm (OH_ETR_GLCtex)
   Etravarine Monohydroxylated Glucuronide (M7) [extracellular space] <-> Etravarine Monohydroxylated Glucuronide (M7) [periplasm]

819. Glucuronate transport in via proton symport Etravarine Monohydroxylated Glucuronide (M7), periplasmatic (OH_ETR_GLCt2pp)
   H+ [periplasm] + Etravarine Monohydroxylated Glucuronide (M7) [periplasm] -> H+ [cytosol] + Etravarine Monohydroxylated Glucuronide (M7) [cytosol]

820. beta-glucuronidase reaction product export Etravarine Monohydroxylated (M1  M2  M3), periplasmatic (OH_ETRtepp)
   Etravarine Monohydroxylated (M1, M2, M3) [cytosol] -> Etravarine Monohydroxylated (M1, M2, M3) [periplasm]

821. Etravarine Monohydroxylated (M1, M2, M3) diffusion extracellular to periplasm (OH_ETRtex)
   Etravarine Monohydroxylated (M1, M2, M3) [extracellular space] <-> Etravarine Monohydroxylated (M1, M2, M3) [periplasm]

822. Phenobarbital O-Glucuronide diffusion extracellular to periplasm (OH_PBL_GLCtex)
   Phenobarbital O-Glucuronide [extracellular space] <-> Phenobarbital O-Glucuronide [periplasm]

823. Glucuronate transport in via proton symport Phenobarbital O-Glucuronide, periplasmatic (OH_PBL_GLCt2pp)
   H+ [periplasm] + Phenobarbital O-Glucuronide [periplasm] -> H+ [cytosol] + Phenobarbital O-Glucuronide [cytosol]

824. beta-glucuronidase reaction product export P-Hydroxyphenobarbital, periplasmatic (OH_PBLtepp)
   P-Hydroxyphenobarbital [cytosol] -> P-Hydroxyphenobarbital [periplasm]

825. P-Hydroxyphenobarbital diffusion extracellular to periplasm (OH_PBLtex)
   P-Hydroxyphenobarbital [extracellular space] <-> P-Hydroxyphenobarbital [periplasm]

826. Oxalate secretion by diffusion, periplasmatic (OXAtepp)
   oxalate(2-) [cytosol] -> oxalate(2-) [periplasm]

827. oxalate(2-) diffusion extracellular to periplasm (OXAtex)
   oxalate(2-) [extracellular space] <-> oxalate(2-) [periplasm]

828. phenylacetate diffusion extracellular to periplasm (PACtex)
   phenylacetate [extracellular space] <-> phenylacetate [periplasm]

829. phenylacetate transport in via proton symporter, periplasmatic (PACt2rpp)
   H+ [periplasm] + phenylacetate [periplasm] <-> H+ [cytosol] + phenylacetate [cytosol]

830. Lead diffusion extracellular to periplasm (PBtex)
   Lead [extracellular space] <-> Lead [periplasm]

831. Lead (Pb+2) ABC transporter, periplasmatic (PBtpp)
   ATP [cytosol] + H2O [cytosol] + Lead [cytosol] -> ADP [cytosol] + H+ [cytosol] + Lead [periplasm] + phosphate [cytosol]

832. p-Cresol diffusion extracellular to periplasm (PCRESOLtex)
   p-Cresol [extracellular space] <-> p-Cresol [periplasm]

833. p-cresol transport via proton symport, periplasmatic (PCRESOLt2rpp)
   H+ [periplasm] + p-Cresol [periplasm] <-> H+ [cytosol] + p-Cresol [cytosol]

834. Protoheme diffusion extracellular to periplasm (PHEMEtex)
   Protoheme [extracellular space] <-> Protoheme [periplasm]

835. Heme transport via ABC system, periplasmatic (HEMEtipp)
   ATP [cytosol] + H2O [cytosol] + Protoheme [periplasm] -> ADP [cytosol] + H+ [cytosol] + Protoheme [cytosol] + phosphate [cytosol]

836. L-phenylalanine diffusion extracellular to periplasm (PHE_Ltex)
   L-phenylalanine [extracellular space] <-> L-phenylalanine [periplasm]

837. L-phenylalanine transport via proton symport, periplasmatic (PHEt2pp)
   H+ [periplasm] + L-phenylalanine [periplasm] -> H+ [cytosol] + L-phenylalanine [cytosol]

838. Transport of L-Phenylalanine  via Diffusion, periplasmatic (PHEtecpp)
   L-phenylalanine [periplasm] <-> L-phenylalanine [cytosol]

839. 3-(3-Hydroxyphenyl)Propionate Glucuronide diffusion extracellular to periplasm (PHPPA_GLCtex)
   3-(3-Hydroxyphenyl)Propionate Glucuronide [extracellular space] <-> 3-(3-Hydroxyphenyl)Propionate Glucuronide [periplasm]

840. Glucuronate transport in via proton symport 3-(3-Hydroxyphenyl)Propionate Glucuronide, periplasmatic (PHPPA_GLCt2pp)
   H+ [periplasm] + 3-(3-Hydroxyphenyl)Propionate Glucuronide [periplasm] -> H+ [cytosol] + 3-(3-Hydroxyphenyl)Propionate Glucuronide [cytosol]

841. beta-glucuronidase reaction product export 3-(3-hydroxyphenyl)propionate, periplasmatic (PHPPAtepp)
   p-hydroxyphenylpropionic acid [cytosol] -> p-hydroxyphenylpropionic acid [periplasm]

842. p-hydroxyphenylpropionic acid diffusion extracellular to periplasm (PHPPAtex)
   p-hydroxyphenylpropionic acid [extracellular space] <-> p-hydroxyphenylpropionic acid [periplasm]

843. Phenacetin Glucuronide diffusion extracellular to periplasm (PHTN_GLCtex)
   Phenacetin Glucuronide [extracellular space] <-> Phenacetin Glucuronide [periplasm]

844. Glucuronate transport in via proton symport Phenacetin Glucuronide, periplasmatic (PHTN_GLCt2pp)
   H+ [periplasm] + Phenacetin Glucuronide [periplasm] -> H+ [cytosol] + Phenacetin Glucuronide [cytosol]

845. Pimelate diffusion extracellular to periplasm (PIMEtex)
   Pimelate [extracellular space] <-> Pimelate [periplasm]

846. pimelate transport via diffusion, reversible, periplasmatic (PIMEtrpp)
   Pimelate [periplasm] <-> Pimelate [cytosol]

847. phosphate transport via ABC system, periplasmatic (PIabcpp)
   ATP [cytosol] + H2O [cytosol] + phosphate [periplasm] -> ADP [cytosol] + H+ [cytosol] + 2 phosphate [cytosol]

848. PIt6b irreversible, periplasmatic (PIt6bipp)
   H+ [periplasm] + phosphate [periplasm] -> H+ [cytosol] + phosphate [cytosol]

849. PIt7ir, periplasmatic (PIt7irpp)
   3 Sodium [periplasm] + phosphate [periplasm] -> 3 Sodium [cytosol] + phosphate [cytosol]

850. hydrogenphosphate diffusion extracellular to periplasm (PItex)
   phosphate [extracellular space] <-> phosphate [periplasm]

851. (R)-Pantothenate diffusion extracellular to periplasm (PNTO_Rtex)
   (R)-Pantothenate [extracellular space] <-> (R)-Pantothenate [periplasm]

852. Pantothenate sodium symporter, periplasmatic (PNTOt4pp)
   Sodium [periplasm] + (R)-Pantothenate [periplasm] -> Sodium [cytosol] + (R)-Pantothenate [cytosol]

853. Propionate transport via proton symport reversible, periplasmatic (PPAt2rpp)
   H+ [cytosol] + Propionate [cytosol] <-> H+ [periplasm] + Propionate [periplasm]

854. propionate diffusion extracellular to periplasm (PPAtex)
   Propionate [extracellular space] <-> Propionate [periplasm]

855. Diphosphate exporter, periplasmatic (PPItepp)
   Diphosphate [cytosol] -> Diphosphate [periplasm]

856. Diphosphate diffusion extracellular to periplasm (PPItex)
   Diphosphate [extracellular space] <-> Diphosphate [periplasm]

857. Phenylpropanoate diffusion extracellular to periplasm (PPPNtex)
   Phenylpropanoate [extracellular space] <-> Phenylpropanoate [periplasm]

858. 3-phenylpropionate transport via proton symport, reversible, periplasmatic (PPPNt2rpp)
   H+ [periplasm] + Phenylpropanoate [periplasm] <-> H+ [cytosol] + Phenylpropanoate [cytosol]

859. Probenecid Acyl Beta-D-Glucuronide diffusion extracellular to periplasm (PROB_GLCtex)
   Probenecid Acyl Beta-D-Glucuronide [extracellular space] <-> Probenecid Acyl Beta-D-Glucuronide [periplasm]

860. Glucuronate transport in via proton symport Probenecid Acyl Beta-D-Glucuronide, periplasmatic (PROB_GLCt2pp)
   H+ [periplasm] + Probenecid Acyl Beta-D-Glucuronide [periplasm] -> H+ [cytosol] + Probenecid Acyl Beta-D-Glucuronide [cytosol]

861. beta-glucuronidase reaction product export Probenecid, periplasmatic (PROBtepp)
   Probenecid [cytosol] -> Probenecid [periplasm]

862. Probenecid diffusion extracellular to periplasm (PROBtex)
   Probenecid [extracellular space] <-> Probenecid [periplasm]

863. Prontosil Glucuronide diffusion extracellular to periplasm (PRONT_GLCtex)
   Prontosil Glucuronide [extracellular space] <-> Prontosil Glucuronide [periplasm]

864. Glucuronate transport in via proton symport Prontosil Glucuronide, periplasmatic (PRONT_GLCt2pp)
   H+ [periplasm] + Prontosil Glucuronide [periplasm] -> H+ [cytosol] + Prontosil Glucuronide [cytosol]

865. beta-glucuronidase reaction product export Prontosil, periplasmatic (PRONTtepp)
   Prontosil [cytosol] -> Prontosil [periplasm]

866. Prontosil diffusion extracellular to periplasm (PRONTtex)
   Prontosil [extracellular space] <-> Prontosil [periplasm]

867. Propranolol Glucuronide diffusion extracellular to periplasm (PROPL_GLCtex)
   Propranolol Glucuronide [extracellular space] <-> Propranolol Glucuronide [periplasm]

868. Glucuronate transport in via proton symport Propranolol Glucuronide, periplasmatic (PROPL_GLCt2pp)
   H+ [periplasm] + Propranolol Glucuronide [periplasm] -> H+ [cytosol] + Propranolol Glucuronide [cytosol]

869. beta-glucuronidase reaction product export Propranolol, periplasmatic (PROPLtepp)
   Propranolol [cytosol] -> Propranolol [periplasm]

870. Propranolol diffusion extracellular to periplasm (PROPLtex)
   Propranolol [extracellular space] <-> Propranolol [periplasm]

871. L-proline diffusion extracellular to periplasm (PRO_Ltex)
   L-proline [extracellular space] <-> L-proline [periplasm]

872. Transport of Proline via Pat4, periplasmatic (PROPAT4tepp)
   L-proline [periplasm] <-> L-proline [cytosol]

873. L-proline transport via ABC system, periplasmatic (PROabcpp)
   ATP [cytosol] + H2O [cytosol] + L-proline [periplasm] -> ADP [cytosol] + H+ [cytosol] + phosphate [cytosol] + L-proline [cytosol]

874. L proline transport in via proton symport, periplasmatic (PROt2pp)
   H+ [periplasm] + L-proline [periplasm] -> H+ [cytosol] + L-proline [cytosol]

875. Na+/Proline-L Symporter, periplasmatic (PROt4pp)
   Sodium [periplasm] + L-proline [periplasm] -> Sodium [cytosol] + L-proline [cytosol]

876. Paroxetine Mii Glucuronide diffusion extracellular to periplasm (PRX_MII_GLCtex)
   Paroxetine Mii Glucuronide [extracellular space] <-> Paroxetine Mii Glucuronide [periplasm]

877. Glucuronate transport in via proton symport Paroxetine Mii Glucuronide, periplasmatic (PRX_MII_GLCt2pp)
   H+ [periplasm] + Paroxetine Mii Glucuronide [periplasm] -> H+ [cytosol] + Paroxetine Mii Glucuronide [cytosol]

878. beta-glucuronidase reaction product export Paroxetine Mii, periplasmatic (PRX_MIItepp)
   Paroxetine Mii [cytosol] -> Paroxetine Mii [periplasm]

879. Paroxetine Mii diffusion extracellular to periplasm (PRX_MIItex)
   Paroxetine Mii [extracellular space] <-> Paroxetine Mii [periplasm]

880. Paroxetine Mi Glucuronide diffusion extracellular to periplasm (PRX_MI_GLCtex)
   Paroxetine Mi Glucuronide [extracellular space] <-> Paroxetine Mi Glucuronide [periplasm]

881. Glucuronate transport in via proton symport Paroxetine Mi Glucuronide, periplasmatic (PRX_MI_GLCt2pp)
   H+ [periplasm] + Paroxetine Mi Glucuronide [periplasm] -> H+ [cytosol] + Paroxetine Mi Glucuronide [cytosol]

882. beta-glucuronidase reaction product export Paroxetine Mi, periplasmatic (PRX_MItepp)
   Paroxetine Mi [cytosol] -> Paroxetine Mi [periplasm]

883. Paroxetine Mi diffusion extracellular to periplasm (PRX_MItex)
   Paroxetine Mi [extracellular space] <-> Paroxetine Mi [periplasm]

884. pitavastatin-glucuronide diffusion extracellular to periplasm (PTVSTGLUCtex)
   pitavastatin-glucuronide [extracellular space] <-> pitavastatin-glucuronide [periplasm]

885. Glucuronate transport in via proton symport pitavastatin-glucuronide, periplasmatic (PTVSTGLUCt2pp)
   H+ [periplasm] + pitavastatin-glucuronide [periplasm] -> H+ [cytosol] + pitavastatin-glucuronide [cytosol]

886. beta-glucuronidase reaction product export pitavastatin, periplasmatic (PTVSTtepp)
   pitavastatin [cytosol] -> pitavastatin [periplasm]

887. pitavastatin diffusion extracellular to periplasm (PTVSTtex)
   pitavastatin [extracellular space] <-> pitavastatin [periplasm]

888. pravastatin glucuronide diffusion extracellular to periplasm (PVSGLUCtex)
   pravastatin glucuronide [extracellular space] <-> pravastatin glucuronide [periplasm]

889. Glucuronate transport in via proton symport pravastatin glucuronide, periplasmatic (PVSGLUCt2pp)
   H+ [periplasm] + pravastatin glucuronide [periplasm] -> H+ [cytosol] + pravastatin glucuronide [cytosol]

890. beta-glucuronidase reaction product export pravastatin, periplasmatic (PVStepp)
   pravastatin [cytosol] -> pravastatin [periplasm]

891. pravastatin diffusion extracellular to periplasm (PVStex)
   pravastatin [extracellular space] <-> pravastatin [periplasm]

892. Pyridoxamine diffusion extracellular to periplasm (PYDAMtex)
   Pyridoxamine [extracellular space] <-> Pyridoxamine [periplasm]

893. Pyridoxamine transport via ECF transporter, periplasmatic (PYDAMabcpp)
   ATP [cytosol] + H2O [cytosol] + Pyridoxamine [periplasm] -> ADP [cytosol] + H+ [cytosol] + phosphate [cytosol] + Pyridoxamine [cytosol]

894. Pyridoxine diffusion extracellular to periplasm (PYDXNtex)
   Pyridoxine [extracellular space] <-> Pyridoxine [periplasm]

895. Pyridoxine transport via ECF transporter, periplasmatic (PYDXNabcpp)
   ATP [cytosol] + H2O [cytosol] + Pyridoxine [periplasm] -> ADP [cytosol] + H+ [cytosol] + phosphate [cytosol] + Pyridoxine [cytosol]

896. Pyridoxal diffusion extracellular to periplasm (PYDXtex)
   Pyridoxal [extracellular space] <-> Pyridoxal [periplasm]

897. Pyridoxal transport via ECF transporter, periplasmatic (PYDXabcpp)
   ATP [cytosol] + H2O [cytosol] + Pyridoxal [periplasm] -> ADP [cytosol] + H+ [cytosol] + phosphate [cytosol] + Pyridoxal [cytosol]

898. Lactam N-Glucuronide Of R406 diffusion extracellular to periplasm (R406_GLCtex)
   Lactam N-Glucuronide Of R406 [extracellular space] <-> Lactam N-Glucuronide Of R406 [periplasm]

899. Glucuronate transport in via proton symport Lactam N-Glucuronide Of R406, periplasmatic (R406_GLCt2pp)
   H+ [periplasm] + Lactam N-Glucuronide Of R406 [periplasm] -> H+ [cytosol] + Lactam N-Glucuronide Of R406 [cytosol]

900. beta-glucuronidase reaction product export R406, periplasmatic (R406tepp)
   R406 [cytosol] -> R406 [periplasm]

901. R406 diffusion extracellular to periplasm (R406tex)
   R406 [extracellular space] <-> R406 [periplasm]

902. Glucuronide R529 diffusion extracellular to periplasm (R529_GLCtex)
   Glucuronide R529 [extracellular space] <-> Glucuronide R529 [periplasm]

903. Glucuronate transport in via proton symport Glucuronide R529, periplasmatic (R529_GLCt2pp)
   H+ [periplasm] + Glucuronide R529 [periplasm] -> H+ [cytosol] + Glucuronide R529 [cytosol]

904. beta-glucuronidase reaction product export R529, periplasmatic (R529tepp)
   R529 [cytosol] -> R529 [periplasm]

905. R529 diffusion extracellular to periplasm (R529tex)
   R529 [extracellular space] <-> R529 [periplasm]

906. R788 (Fostamatinib) diffusion extracellular to periplasm (R788tex)
   R788 (Fostamatinib) [extracellular space] <-> R788 (Fostamatinib) [periplasm]

907. regorafenib-N-?î?Ö-glucuronide diffusion extracellular to periplasm (REGFNB_GLCtex)
   regorafenib-N-ß-glucuronide [extracellular space] <-> regorafenib-N-ß-glucuronide [periplasm]

908. Glucuronate transport in via proton symport regorafenib-glucuronide, periplasmatic (REGFNB_GLCt2pp)
   H+ [periplasm] + regorafenib-N-ß-glucuronide [periplasm] -> H+ [cytosol] + regorafenib-N-ß-glucuronide [cytosol]

909. beta-glucuronidase reaction product export regorafenib, periplasmatic (REGFNBtepp)
   Regorafenib [cytosol] -> Regorafenib [periplasm]

910. Regorafenib diffusion extracellular to periplasm (REGFNBtex)
   Regorafenib [extracellular space] <-> Regorafenib [periplasm]

911. Repaglinide Acyl-Beta-D-Glucuronide diffusion extracellular to periplasm (REP_GLCtex)
   Repaglinide Acyl-Beta-D-Glucuronide [extracellular space] <-> Repaglinide Acyl-Beta-D-Glucuronide [periplasm]

912. Glucuronate transport in via proton symport Repaglinide Acyl-Beta-D-Glucuronide, periplasmatic (REP_GLCt2pp)
   H+ [periplasm] + Repaglinide Acyl-Beta-D-Glucuronide [periplasm] -> H+ [cytosol] + Repaglinide Acyl-Beta-D-Glucuronide [cytosol]

913. beta-glucuronidase reaction product export Repaglinide, periplasmatic (REPtepp)
   Repaglinide [cytosol] -> Repaglinide [periplasm]

914. Repaglinide diffusion extracellular to periplasm (REPtex)
   Repaglinide [extracellular space] <-> Repaglinide [periplasm]

915. Riboflavin diffusion extracellular to periplasm (RIBFLVtex)
   Riboflavin [extracellular space] <-> Riboflavin [periplasm]

916. riboflavin transport in via proton symport reversible, periplasmatic (RIBFLVt2rpp)
   H+ [periplasm] + Riboflavin [periplasm] <-> H+ [cytosol] + Riboflavin [cytosol]

917. D-ribose diffusion extracellular to periplasm (RIB_Dtex)
   D-ribose [extracellular space] <-> D-ribose [periplasm]

918. D-ribose transport via ABC system, periplasmatic (RIBabcpp), EC 3.6.3.17
   ATP [cytosol] + H2O [cytosol] + D-ribose [periplasm] -> ADP [cytosol] + H+ [cytosol] + phosphate [cytosol] + D-ribose [cytosol]

919. D-ribose transport out via ABC system, periplasmatic (RIBABCtepp)
   ATP [cytosol] + H2O [cytosol] + D-ribose [cytosol] -> ADP [cytosol] + H+ [cytosol] + phosphate [cytosol] + D-ribose [periplasm]

920. L-Rhamnose diffusion extracellular to periplasm (RMNtex)
   L-Rhamnose [extracellular space] <-> L-Rhamnose [periplasm]

921. L-rhamnose transport via proton symport, periplasmatic (RMNt2pp)
   H+ [periplasm] + L-Rhamnose [periplasm] <-> H+ [cytosol] + L-Rhamnose [cytosol]

922. SKF 104557 Carbamyl Glucuronide diffusion extracellular to periplasm (RPN_104557_CB_GLCtex)
   SKF 104557 Carbamyl Glucuronide [extracellular space] <-> SKF 104557 Carbamyl Glucuronide [periplasm]

923. Glucuronate transport in via proton symport SKF 104557 Carbamyl Glucuronide, periplasmatic (RPN_104557_CB_GLCt2pp)
   H+ [periplasm] + SKF 104557 Carbamyl Glucuronide [periplasm] -> H+ [cytosol] + SKF 104557 Carbamyl Glucuronide [cytosol]

924. beta-glucuronidase reaction product export SKF 104557  (N-Despropyl Ropinirole), periplasmatic (RPN_104557tepp)
   SKF 104557 (N-Despropyl Ropinirole) [cytosol] -> SKF 104557 (N-Despropyl Ropinirole) [periplasm]

925. SKF 104557  (N-Despropyl Ropinirole) diffusion extracellular to periplasm (RPN_104557tex)
   SKF 104557 (N-Despropyl Ropinirole) [extracellular space] <-> SKF 104557 (N-Despropyl Ropinirole) [periplasm]

926. SKF 96990 Glucuronide diffusion extracellular to periplasm (RPN_96990_GLCtex)
   SKF 96990 Glucuronide [extracellular space] <-> SKF 96990 Glucuronide [periplasm]

927. Glucuronate transport in via proton symport SKF 96990 Glucuronide, periplasmatic (RPN_96990_GLCt2pp)
   H+ [periplasm] + SKF 96990 Glucuronide [periplasm] -> H+ [cytosol] + SKF 96990 Glucuronide [cytosol]

928. beta-glucuronidase reaction product export SKF 96990, periplasmatic (RPN_96990tepp)
   SKF 96990 [cytosol] -> SKF 96990 [periplasm]

929. SKF 96990 diffusion extracellular to periplasm (RPN_96990tex)
   SKF 96990 [extracellular space] <-> SKF 96990 [periplasm]

930. SKF 89124 Glucuronide diffusion extracellular to periplasm (RPN_OH_GLCtex)
   SKF 89124 Glucuronide [extracellular space] <-> SKF 89124 Glucuronide [periplasm]

931. Glucuronate transport in via proton symport SKF 89124 Glucuronide, periplasmatic (RPN_OH_GLCt2pp)
   H+ [periplasm] + SKF 89124 Glucuronide [periplasm] -> H+ [cytosol] + SKF 89124 Glucuronide [cytosol]

932. beta-glucuronidase reaction product export Hydroxy Ropinirole, periplasmatic (RPN_OHtepp)
   Hydroxy Ropinirole [cytosol] -> Hydroxy Ropinirole [periplasm]

933. Hydroxy Ropinirole diffusion extracellular to periplasm (RPN_OHtex)
   Hydroxy Ropinirole [extracellular space] <-> Hydroxy Ropinirole [periplasm]

934. rosuvastatin-glucuronide diffusion extracellular to periplasm (RSVGLUCtex)
   rosuvastatin-glucuronide [extracellular space] <-> rosuvastatin-glucuronide [periplasm]

935. Glucuronate transport in via proton symport rosuvastatin-glucuronide, periplasmatic (RSVGLUCt2pp)
   H+ [periplasm] + rosuvastatin-glucuronide [periplasm] -> H+ [cytosol] + rosuvastatin-glucuronide [cytosol]

936. beta-glucuronidase reaction product export rosuvastatin, periplasmatic (RSVtepp)
   rosuvastatin [cytosol] -> rosuvastatin [periplasm]

937. rosuvastatin diffusion extracellular to periplasm (RSVtex)
   rosuvastatin [extracellular space] <-> rosuvastatin [periplasm]

938. R-6-Hydroxywarfarin Glucuronate diffusion extracellular to periplasm (R_6OH_WARF_GLCtex)
   R-6-Hydroxywarfarin Glucuronate [extracellular space] <-> R-6-Hydroxywarfarin Glucuronate [periplasm]

939. Glucuronate transport in via proton symport R-6-Hydroxywarfarin Glucuronate, periplasmatic (R_6OH_WARF_GLCt2pp)
   R-6-Hydroxywarfarin Glucuronate [periplasm] + H+ [periplasm] -> R-6-Hydroxywarfarin Glucuronate [cytosol] + H+ [cytosol]

940. beta-glucuronidase reaction product export R-6-Hydroxywarfarin, periplasmatic (R_6OH_WARFtepp)
   R-6-Hydroxywarfarin [cytosol] -> R-6-Hydroxywarfarin [periplasm]

941. R-6-Hydroxywarfarin diffusion extracellular to periplasm (R_6OH_WARFtex)
   R-6-Hydroxywarfarin [extracellular space] <-> R-6-Hydroxywarfarin [periplasm]

942. R-7-Hydroxy Warfarin Glucuronate diffusion extracellular to periplasm (R_7OH_WARF_GLCtex)
   R-7-Hydroxy Warfarin Glucuronate [extracellular space] <-> R-7-Hydroxy Warfarin Glucuronate [periplasm]

943. Glucuronate transport in via proton symport R-7-Hydroxy Warfarin Glucuronate, periplasmatic (R_7OH_WARF_GLCt2pp)
   R-7-Hydroxy Warfarin Glucuronate [periplasm] + H+ [periplasm] -> R-7-Hydroxy Warfarin Glucuronate [cytosol] + H+ [cytosol]

944. beta-glucuronidase reaction product export R-7-Hydroxywarfarin, periplasmatic (R_7OH_WARFtepp)
   R-7-Hydroxywarfarin [cytosol] -> R-7-Hydroxywarfarin [periplasm]

945. R-7-Hydroxywarfarin diffusion extracellular to periplasm (R_7OH_WARFtex)
   R-7-Hydroxywarfarin [extracellular space] <-> R-7-Hydroxywarfarin [periplasm]

946. R-8-Hydroxywarfarin Glucuronate diffusion extracellular to periplasm (R_8OH_WARF_GLCtex)
   R-8-Hydroxywarfarin Glucuronate [extracellular space] <-> R-8-Hydroxywarfarin Glucuronate [periplasm]

947. Glucuronate transport in via proton symport R-8-Hydroxywarfarin Glucuronate, periplasmatic (R_8OH_WARF_GLCt2pp)
   R-8-Hydroxywarfarin Glucuronate [periplasm] + H+ [periplasm] -> R-8-Hydroxywarfarin Glucuronate [cytosol] + H+ [cytosol]

948. beta-glucuronidase reaction product export R-8-Hydroxywarfarin, periplasmatic (R_8OH_WARFtepp)
   R-8-Hydroxywarfarin [cytosol] -> R-8-Hydroxywarfarin [periplasm]

949. R-8-Hydroxywarfarin diffusion extracellular to periplasm (R_8OH_WARFtex)
   R-8-Hydroxywarfarin [extracellular space] <-> R-8-Hydroxywarfarin [periplasm]

950. Salicin diffusion extracellular to periplasm (SALCNtex)
   Salicin [extracellular space] <-> Salicin [periplasm]

951. salicin transport via PEP:Pyr PTS, periplasmatic (SALCptspp)
   Phosphoenolpyruvate [cytosol] + Salicin [periplasm] -> Pyruvate [cytosol] + Salicin 6-phosphate [cytosol]

952. D-glucitol diffusion extracellular to periplasm (SBT_Dtex)
   D-glucitol [extracellular space] <-> D-glucitol [periplasm]

953. D sorbitol transport via PEPPyr PTS, periplasmatic (SBTptspp)
   Phosphoenolpyruvate [cytosol] + D-glucitol [periplasm] -> Pyruvate [cytosol] + D-Sorbitol 6-phosphate [cytosol]

954. beta-glucuronidase reaction product export Sb-611855 (Intermediate Of M3), periplasmatic (SB_611855tepp)
   Sb-611855 (Intermediate Of M3) [cytosol] -> Sb-611855 (Intermediate Of M3) [periplasm]

955. Sb-611855 (Intermediate Of M3) diffusion extracellular to periplasm (SB_611855tex)
   Sb-611855 (Intermediate Of M3) [extracellular space] <-> Sb-611855 (Intermediate Of M3) [periplasm]

956. beta-glucuronidase reaction product export Sb_Y (Intermediate Of M4), periplasmatic (SB_Ytepp)
   Sb_Y (Intermediate Of M4) [cytosol] -> Sb_Y (Intermediate Of M4) [periplasm]

957. Sb_Y (Intermediate Of M4) diffusion extracellular to periplasm (SB_Ytex)
   Sb_Y (Intermediate Of M4) [extracellular space] <-> Sb_Y (Intermediate Of M4) [periplasm]

958. SCH 488128 diffusion extracellular to periplasm (SCH_488128tex)
   SCH 488128 [extracellular space] <-> SCH 488128 [periplasm]

959. Glucuronate transport in via proton symport SCH 488128, periplasmatic (SCH_488128t2pp)
   H+ [periplasm] + SCH 488128 [periplasm] -> H+ [cytosol] + SCH 488128 [cytosol]

960. SCH 57871 Glucuronide diffusion extracellular to periplasm (SCH_57871_GLCtex)
   SCH 57871 Glucuronide [extracellular space] <-> SCH 57871 Glucuronide [periplasm]

961. Glucuronate transport in via proton symport SCH 57871 Glucuronide, periplasmatic (SCH_57871_GLCt2pp)
   H+ [periplasm] + SCH 57871 Glucuronide [periplasm] -> H+ [cytosol] + SCH 57871 Glucuronide [cytosol]

962. beta-glucuronidase reaction product export SCH 57871, periplasmatic (SCH_57871tepp)
   SCH 57871 [cytosol] -> SCH 57871 [periplasm]